Lactobacillus fermentum strain 39 (Tjmoutinho/Lactobacillus): Histidine metabolism
Organism: Limosilactobacillus fermentum
15 reactions and 17 genes.
The model file names no subsystems; reactions are grouped by the subsystem or pathway that their identifiers have in BiGG, VMH, KEGG or MetaCyc, so a group may be only a fragment of its pathway.

- 2-Oxoglutarate + L-histidinol-phosphate <=> L-Glutamate + imidazole acetol-phosphate in the cytosol. 5-Amino-2-oxopentanoate:2-oxoglutarate aminotransferase (EC 2.6.1.9), encoded by 1613__SBML_DOT-SBML_DOT__peg_._662.
- L-Glutamate + Formamide => H2O + N-Formimino-L-glutamate in the cytosol. N-Formimino-L-glutamate formiminohydrolase (EC 3.5.3.8), encoded by 1613__SBML_DOT-SBML_DOT__peg_._1211.
- L-Glutamate + 5-Formiminotetrahydrofolate <=> Tetrahydrofolate + N-Formimino-L-glutamate in the cytosol. 5-Formiminotetrahydrofolate:L-glutamate N-formiminotransferase (EC 2.1.2.5), encoded by 1613__SBML_DOT-SBML_DOT__peg_._1646.
- ATP + PRPP => PPi + H+ + Phosphoribosyl-ATP in the cytosol. 1-(5-phospho-D-ribosyl)-ATP:diphosphate phospho-alpha-D-ribosyl-transferase (EC 2.4.2.17), encoded by 1613__SBML_DOT-SBML_DOT__peg_._671.
- H2O + Phosphoribosyl-ATP => PPi + 2 H+ + Phosphoribosyl-AMP in the cytosol. Phosphoribosyl-ATP pyrophosphohydrolase (EC 3.6.1.31), encoded by 1613__SBML_DOT-SBML_DOT__peg_._663 and 1613__SBML_DOT-SBML_DOT__peg_._664.
- H2O + Phosphoribosyl-AMP <=> phosphoribosylformiminoaicar-phosphate in the cytosol. 1-(5-phospho-D-ribosyl)-AMP 1,6-hydrolase (EC 3.5.4.19), encoded by 1613__SBML_DOT-SBML_DOT__peg_._663 and 1613__SBML_DOT-SBML_DOT__peg_._664.
- H+ + phosphoribosylformiminoaicar-phosphate <=> phosphoribulosylformimino-AICAR-phosphate in the cytosol. N-(5'-Phospho-D-ribosylformimino)-5-amino-1- (5''-phospho-D-ribosyl)-4-imidazolecarboxamide ketol-isomerase (EC 5.3.1.16), encoded by 1613__SBML_DOT-SBML_DOT__peg_._666.
- L-Glutamine + phosphoribulosylformimino-AICAR-phosphate => L-Glutamate + 2 H+ + D-erythro-imidazol-glycerol-phosphate + AICAR in the cytosol. Imidazole-glycerol-3-phosphate synthase (EC 2.4.2.-, 4.1.3.-, 4.3.2.10), encoded by 1613__SBML_DOT-SBML_DOT__peg_._665 or 1613__SBML_DOT-SBML_DOT__peg_._673 or 1613__SBML_DOT-SBML_DOT__peg_._674.
- D-erythro-imidazol-glycerol-phosphate => H2O + imidazole acetol-phosphate in the cytosol. D-erythro-1-(Imidazol-4-yl)glycerol 3-phosphate hydro-lyase (EC 4.2.1.19), encoded by 1613__SBML_DOT-SBML_DOT__peg_._668 or 1613__SBML_DOT-SBML_DOT__peg_._980.
- H2O + L-histidinol-phosphate => Phosphate + L-Histidinol in the cytosol. L-Histidinol-phosphate phosphohydrolase (EC 3.1.3.15), encoded by 1613__SBML_DOT-SBML_DOT__peg_._672.
- NAD + L-Histidinol <=> NADH + H+ + L-Histidinal in the cytosol. L-Histidinol:NAD+ oxidoreductase (EC 1.1.1.23), encoded by 1613__SBML_DOT-SBML_DOT__peg_._669 or 1613__SBML_DOT-SBML_DOT__peg_._669.
- H2O + NAD + L-Histidinal => NADH + 2 H+ + L-Histidine in the cytosol. L-Histidinal:NAD+ oxidoreductase (EC 1.1.1.23), encoded by 1613__SBML_DOT-SBML_DOT__peg_._669 or 1613__SBML_DOT-SBML_DOT__peg_._669.
- H2O + Anserine <=> beta-Alanine + 1-Methylhistidine in the cytosol. beta-Alanyl-N(pai)-methyl-L-histidine hydrolase (EC 3.4.13.20, 3.4.13.5), encoded by 1613__SBML_DOT-SBML_DOT__peg_._450.
- H2O + H+ + 4-Imidazolone-5-propanoate => N-Formimino-L-glutamate in the cytosol. 4-imidazolone-5-propanoate amidohydrolase (EC 3.5.2.7), encoded by 1613__SBML_DOT-SBML_DOT__peg_._1693.
- H2O + N-Formyl-L-aspartate <=> L-Aspartate + Formate in the cytosol. N-Formyl-L-aspartate amidohydrolase (EC 3.5.1.15, 3.5.1.8), encoded by 1613__SBML_DOT-SBML_DOT__peg_._1263.